Model Exported from COBRA Toolbox (hongzhonglu/yeast_GEM_multi_omics_analysis): genome-scale metabolic model of Saccharomyces cerevisiae S288C
File BY4741_Stressed_1784042160_C50_BY5.xml in the GitHub repository hongzhonglu/yeast_GEM_multi_omics_analysis.

The model has 2669 reactions, 2337 metabolites and 793 genes. Metabolites by compartment: cytoplasm 2337.

Subsystems (reactions, genes):
- Exchange reaction: 273, 0
- Transport [c, e]: 195, 87
- SLIME reaction: 188, 0
- Glycerophospholipid metabolism: 156, 24
- Glycerolipid metabolism: 123, 26
- Transport [c, m]: 106, 25
- Sphingoglycolipid metabolism: 82, 3
- Transport [erm, lp]: 78, 0
- Sphingolipid metabolism: 73, 6
- Transport [c, erm]: 72, 3
- Inositol phosphate metabolism: 71, 11
- Purine metabolism: 67, 41
- Transport [ce, erm]: 52, 1
- Pyrimidine metabolism: 49, 23
- Transport [c, n]: 49, 0
- Transport [c, v]: 48, 17
- Transport [er, g]: 40, 0
- Transport [erm, vm]: 40, 0
- Transport [c, lp]: 34, 0
- Glycine, serine and threonine metabolism: 32, 22
- Transport [erm, gm]: 32, 1
- Transport [c, ce]: 30, 5
- Transport [erm, mm]: 30, 0
- Terpenoid backbone biosynthesis: 28, 11
- tRNA metabolism: 27, 29
- Transport [c, er]: 27, 3
- Glycolysis / gluconeogenesis: 26, 42
- Transport [c, p]: 26, 0
- Steroid biosynthesis: 22, 16
- Arginine and proline metabolism: 22, 15
- Fatty acid ester pathway: 21, 23
- Cysteine and methionine metabolism: 20, 22
- Phenylalanine, tyrosine and tryptophan biosynthesis: 19, 13
- Nicotinate and nicotinamide metabolism: 19, 19
- Fatty acid biosynthesis: 19, 11
- Biosynthesis of unsaturated fatty acids: 19, 4
- Valine, leucine and isoleucine metabolism: 17, 10
- Pyruvate metabolism: 16, 22
- Alanine, aspartate and glutamate metabolism: 16, 19
- Complex alcohol metabolism: 16, 14
- Tryptophan metabolism: 15, 13
- Citrate cycle (TCA cycle): 14, 23
- Transport [c, g]: 14, 2
- Transport [c, mm]: 14, 0
- Porphyrin and chlorophyll metabolism: 13, 22
- Pentose phosphate pathway: 13, 19
- Transport [c, vm]: 13, 0
- Sulfur metabolism: 12, 11
- Oxidative phosphorylation: 12, 55
- Thiamine metabolism: 12, 8
- Dipeptidases: 12, 3
- Starch and sucrose metabolism: 11, 24
- Glutathione metabolism: 11, 21
- Histidine metabolism: 10, 7
- Riboflavin metabolism: 10, 8
- Folate biosynthesis: 10, 8
- Arginine biosynthesis: 10, 8
- Tyrosine metabolism: 10, 7
- Lysine metabolism: 9, 13
- Pantothenate and coa biosynthesis: 9, 10
- Alternate carbon metabolism: 9, 6
- Growth: 9, 0
- One carbon pool by folate: 8, 8
- Vitamin b6 metabolism: 8, 4
- Transport [erm, n]: 8, 0
- Transport [vm, gm]: 8, 0
- Transport [vm, ce]: 8, 0
- Fructose and mannose metabolism: 7, 9
- N-glycan biosynthesis: 6, 17
- Glyoxylate and dicarboxylate metabolism: 6, 2
- Amino sugar and nucleotide sugar metabolism: 6, 9
- Arachidonic acid metabolism: 6, 1
- Transport [c, gm]: 6, 0
- Butanoate metabolism: 5, 5
- Phenylalanine metabolism: 5, 9
- Pentose and glucuronate interconversions: 5, 1
- Galactose metabolism: 5, 2
- Transport [m, mm]: 5, 3
- Transport [p, m]: 5, 0
- Ubiquinone and other terpenoid-quinone biosynthesis: 4, 2
- Beta-alanine metabolism: 4, 3
- Nitrogen metabolism: 4, 1
- Transport [erm, er]: 4, 0
- C5-branched dibasic acid metabolism: 3, 2
- Biotin metabolism: 2, 1
- Fatty acid degradation: 2, 1
- Cellular response to anaerobic conditions: 2, 1
- Taurine and hypotaurine metabolism: 2, 0
- Propanoate metabolism: 1, 0
- Transport [m, v]: 1, 2
- Superoxide metabolism: 1, 1

Biomass reaction biomass pseudoreaction: 55.3 ATP + 55.3 H2O + lipid + protein + carbohydrate + RNA + DNA + cofactor + ion => 55.3 ADP + biomass + 55.3 H+ + 55.3 phosphate